Porphyrin and chlorophyll metabolism in Lactiplantibacillus plantarum
Subsystem of Lactobacillus plantarum strain JBE245 (Tjmoutinho/Lactobacillus), a genome-scale metabolic model of Lactiplantibacillus plantarum. It holds 17 reactions and 4 genes.
The model file names no subsystems; reactions are grouped by the subsystem or pathway that their identifiers have in BiGG, VMH, KEGG or MetaCyc, so a group may be only a fragment of its pathway.

1. L-Glutamate:tRNA(Glu) ligase (AMP-forming), EC 6.1.1.17, 6.1.1.24
   ATP + L-Glutamate + tRNA-Glu => PPi + AMP + H+ + L-Glutamyl-tRNA-Glu  (cytosol)
   Genes: 1590_._192_._peg_._542

2. precorrin-8X methylmutase, EC 5.4.1.2, 5.4.99.60
   2 H+ + Cobalt-precorrin 8 <=> Cobyrinate  (cytosol)
   Genes: 1590_._192_._peg_._691

3. Precorrin 8X 11,12-methylmutase, EC 5.4.1.2, 5.4.99.61
   3 H+ + Precorrin 8 <=> Hydrogenobyrinate  (cytosol)
   Genes: 1590_._192_._peg_._691

4. protoheme ferro-lyase (protoporphyrin-forming), EC 4.99.1.1
   Protoporphyrin + Fe2+ <=> Heme + 2 H+  (cytosol)
   Genes: 1590_._192_._peg_._1167

5. Nicotinate-nucleotide:dimethylbenzimidazole phospho-D-ribosyltransferase, EC 2.4.2.21
   Nicotinate ribonucleotide + Dimethylbenzimidazole => H+ + Niacin + alpha-Ribazole 5'-phosphate  (cytosol)

6. alpha-ribazole 5-phosphate phosphatase, EC 3.1.3.73
   H2O + alpha-Ribazole 5'-phosphate => Phosphate + alpha-Ribazole  (cytosol)

7. Adenosylcobalamin 5'-phosphate synthase, EC 2.7.8.26
   alpha-Ribazole + Adenosylcobinamide-GDP => H+ + GMP + Calomide  (cytosol)

8. ATP:cobinamide Cobeta-adenosyltransferase, EC 2.5.1.17
   ATP + H+ + Cobinamide => Triphosphate + Adenosyl cobinamide  (cytosol)

9. Adenosyl cobinamide kinase, EC 2.7.1.156
   ATP + Adenosyl cobinamide <=> ADP + H+ + Adenosyl cobinamide phosphate  (cytosol)
   Genes: 1590_._192_._peg_._3057

10. rxn04413, EC 2.7.1.156
   GTP + Adenosyl cobinamide <=> GDP + H+ + Adenosyl cobinamide phosphate  (cytosol)
   Genes: 1590_._192_._peg_._3057

11. Adenosyl cobinamide phosphate guanyltransferase, EC 2.7.7.62
   GTP + Adenosyl cobinamide phosphate => PPi + H+ + Adenosylcobinamide-GDP  (cytosol)

12. Protoporphyrinogen-IX:oxygen oxidoreductase, EC 1.3.3.4
   6 H2O + 2 Protoporphyrin => 3 O2 + 2 ProtoporphyrinogenIX  (cytosol)

13. Coproporphyrinogen:oxygen oxidoreductase(decarboxylating), EC 1.3.3.3
   2 H2O + 2 CO2 + ProtoporphyrinogenIX => O2 + 2 H+ + CoproporphyrinogenIII  (cytosol)

14. Uroporphyrinogen-III carboxy-lyase, EC 4.1.1.37
   4 CO2 + CoproporphyrinogenIII => 4 H+ + UroporphyrinogenIII  (cytosol)

15. S-Adenosyl-L-methionine:uroporphyrin-III C-methyltransferase, EC 2.1.1.107
   2 S-Adenosyl-L-methionine + UroporphyrinogenIII => 2 S-Adenosyl-homocysteine + H+ + Precorrin 2  (cytosol)

16. S-Adenosyl-L-methionine:uroporphyrin-III C-methyltransferase, EC 1.3.1.76
   NAD + Precorrin 2 => NADH + 2 H+ + Sirohydrochlorin  (cytosol)

17. S-Adenosyl-L-methionine:uroporphyrin-III C-methyltransferase, EC 4.99.1.4
   Sirohydrochlorin + Fe2+ => 2 H+ + Siroheme  (cytosol)